Model Exported from COBRA Toolbox (emilpaulitz/PCM): Redox cofactors
Organism: Arabidopsis thaliana
3 reactions and 2 genes.

1. Alternative NAD(P)H-ubiquinone oxidoreductase C1, EC 1.6.5.9
   NADH + H+, proton + Plastoquinone-9 => NAD+ + Plastoquinol-9  (chloroplast)
   Genes: NDC1

2. Alternative NAD(P)H-ubiquinone oxidoreductase C1, EC 1.10.3.11
   O2, oxygen + 2 Plastoquinol-9 => 2 H2O, water + 2 Plastoquinone-9  (chloroplast)
   Genes: IM

3. Alternative NAD(P)H-ubiquinone oxidoreductase C1, EC 1.6.5.9
   NADPH + H+, proton + Plastoquinone-9 => NADP+ + Plastoquinol-9  (chloroplast)
   Genes: NDC1

Genes: NDC1, IM